Path2Models BMID000000140466: Cyanoamino acid metabolism
Organism: Macaca mulatta
10 reactions and 9 genes.
The model assigns no subsystems; reactions are grouped by the KEGG pathway of their KEGG reaction, so a group may be only a fragment of its pathway. Arrows are two-way because the pipeline did not curate directions.

reaction | equation | compartment | EC | gene rule | PMID
5,10-Methylenetetrahydrofolate:glycine hydroxymethyltransferase | (6R)-5,10-methylenetetrahydrofolate + H2O + glycine <=> L-serine + (6S)-5,6,7,8-tetrahydrofolate | intracellular | 2.1.2.1 | SHMT1 or SHMT2 or AMT | -
(5-Glutamyl)-peptide:amino-acid 5-glutamyltransferase | H2O + gamma-Glutamyl-beta-cyanoalanine <=> H(+) + 3-cyano-L-alaninate + L-glutamate | intracellular | 2.3.2.2 | LOC700936 or GGT7 or GGT1 or LOC720345 or LOC720345 | -
gamma-Glutamyl-beta-aminopropiononitrile amidohydrolase | H2O + gamma-glutamyl-beta-aminopropiononitrile <=> β-aminopropionitrile + L-glutamate | intracellular | 2.3.2.2 | LOC700936 or GGT7 or GGT1 or LOC720345 or LOC720345 | -
RXN-5341.c | H2O + linamarin <=> beta-D-glucose + 2-hydroxy-2-methylpropanenitrile | intracellular | 3.2.1.21 | GBA3 | -
RXN-9674.c | beta-D-glucose + (2R)-2-hydroxy-2-methylbutanenitrile <=> lotaustralin + H2O | intracellular | 3.2.1.21 | GBA3 | -
RXN-9588.c | H2O + dhurrin <=> beta-D-glucose + (S)-4-hydroxymandelonitrile | intracellular | 3.2.1.-, 3.2.1.21 | GBA3 | -
amygdalin beta-glucosidase | H2O + (R)-amygdalin <=> (R)-prunasin + D-glucopyranose | intracellular | 3.2.1.117, 3.2.1.21 | GBA3 | -
(R)-Prunasin beta-D-glucohydrolase | H2O + (R)-prunasin <=> mandelonitrile + D-glucopyranose | intracellular | 3.2.1.118, 3.2.1.21 | GBA3 | -
L-aspartate:ammonia ligase (AMP-forming) | H(+) + diphosphate(3-) + AMP + L-asparagine zwitterion <=> NH4(+) + ATP + L-aspartate(1-) | intracellular | 6.3.1.1, 6.3.5.4 | ASNS | -
L-Asparagine amidohydrolase | NH4(+) + L-aspartate(1-) <=> L-asparagine zwitterion + H2O | intracellular | 3.5.1.1, 3.5.1.38, 3.5.5.4 | ASNS | -

Genes: SHMT1, SHMT2, AMT, LOC700936, GGT7, GGT1, LOC720345, GBA3, ASNS